2702.104 (emmamglass/Gardnerella_Pangenome): genome-scale metabolic model of Gardnerella vaginalis
File 2702.104.sbml in the GitHub repository emmamglass/Gardnerella_Pangenome.

The model has 758 reactions, 851 metabolites and 487 genes. Metabolites by compartment: cytosol 806, extracellular 45.
The model file names no subsystems; reactions are grouped by the subsystem or pathway that their identifiers have in BiGG, VMH, KEGG or MetaCyc, so a group may be only a fragment of its pathway.

Subsystems (reactions, genes):
- Reactions with no subsystem: 99, 67
- Purine metabolism: 60, 69
- Exchange and demand reactions: 46, 0
- Transport: 43, 0
- Fatty acid biosynthesis: 36, 5
- Pyrimidine metabolism: 34, 51
- Glycolysis / Gluconeogenesis: 20, 30
- Metabolism of xenobiotics by cytochrome P450: 20, 2
- Aminoacyl-tRNA biosynthesis: 19, 23
- Pentose phosphate pathway: 17, 24
- Cysteine and methionine metabolism: 15, 20
- Starch and sucrose metabolism: 15, 23
- Arginine and proline metabolism: 15, 11
- One carbon pool by folate: 13, 8
- Phenylalanine, tyrosine and tryptophan biosynthesis: 12, 13
- Glycine, serine and threonine metabolism: 11, 12
- Amino sugar and nucleotide sugar metabolism: 11, 11
- Folate biosynthesis: 11, 6
- Porphyrin and chlorophyll metabolism: 11, 12
- Nicotinate and nicotinamide metabolism: 10, 11
- Alanine, aspartate and glutamate metabolism: 10, 13
- Thiamine metabolism: 9, 8
- Terpenoid backbone biosynthesis: 9, 7
- Phenylalanine metabolism: 8, 9
- Galactose metabolism: 8, 19
- Glycerophospholipid metabolism: 8, 6
- Pantothenate and CoA biosynthesis: 8, 6
- Peptidoglycan biosynthesis: 7, 11
- Fructose and mannose metabolism: 7, 7
- Pentose and glucuronate interconversions: 7, 8
- Ubiquinone and other terpenoid-quinone biosynthesis: 7, 4
- Selenocompound metabolism: 6, 15
- Streptomycin biosynthesis: 6, 9
- Glycerolipid metabolism: 6, 8
- Drug metabolism - other enzymes: 6, 5
- Tyrosine metabolism: 5, 5
- Propanoate metabolism: 5, 6
- Valine, leucine and isoleucine degradation: 4, 3
- Riboflavin metabolism: 4, 3
- Limonene and pinene degradation: 4, 1
- Aminobenzoate degradation: 4, 4
- Pyruvate metabolism: 4, 4
- Vitamin B6 metabolism: 4, 4
- Drug metabolism - cytochrome P450: 4, 2
- Glyoxylate and dicarboxylate metabolism: 3, 4
- Sphingolipid metabolism: 3, 7
- D-Glutamine and D-glutamate metabolism: 3, 4
- Valine, leucine and isoleucine biosynthesis: 3, 2
- Lysine biosynthesis: 3, 5
- Tryptophan metabolism: 3, 2
- Methane metabolism: 3, 3
- Carbon fixation in photosynthetic organisms: 3, 4
- Inositol phosphate metabolism: 3, 1
- Chloroalkane and chloroalkene degradation: 2, 3
- Naphthalene degradation: 2, 2
- Fatty Acid Degradation: 2, 3
- Butanoate metabolism: 2, 2
- Cyanoamino acid metabolism: 2, 2
- Taurine and hypotaurine metabolism: 2, 2
- Nitrogen metabolism: 2, 4
- Biotin metabolism: 2, 2
- D-Alanine metabolism: 2, 4
- molybdenum cofactor biosynthesis: 2, 3
- Citrate cycle (TCA cycle): 2, 2
- Glutathione metabolism: 2, 1
- yersiniabactin biosynthesis: 2, 0
- superpathway of seleno-compound metabolism: 1, 2
- cyanate degradation: 1, 2
- Chlorocyclohexane and chlorobenzene degradation: 1, 1
- Phenylpropanoid biosynthesis: 1, 2
- lactose degradation II: 1, 4
- S-methyl-5'-thioadenosine degradation III: 1, 1
- Steroid hormone biosynthesis: 1, 1
- phenazine-1-carboxylate biosynthesis: 1, 1
- Glycosphingolipid biosynthesis - ganglio series: 1, 3
- Caprolactam degradation: 1, 1
- Ascorbate and aldarate metabolism: 1, 1
- Synthesis and degradation of ketone bodies: 1, 1
- base-degraded thiamine salvage: 1, 1
- Histidine metabolism: 1, 1
- Styrene degradation: 1, 1
- Biosynthesis of ansamycins: 1, 2
- Zeatin biosynthesis: 1, 1
- glycerol degradation V: 1, 1
- Fatty acid elongation: 1, 1
- Nitrotoluene degradation: 1, 1
- Butirosin and neomycin biosynthesis: 1, 1
- Retinol metabolism: 1, 1
- enterobacterial common antigen biosynthesis: 1, 1
- Sulfur metabolism: 1, 1
- superpathway of chorismate metabolism: 1, 0
- assimilatory sulfate reduction II: 1, 0
- indolmycin biosynthesis: 1, 0
- Steroid biosynthesis: 1, 0
- superpathway of indole-3-acetate conjugate biosynthesis: 1, 0
- archaetidylserine and archaetidylethanolamine biosynthesis: 1, 0
- hydrogen sulfide biosynthesis II (mammalian): 1, 0
- superpathway of coenzyme A biosynthesis III (mammals): 1, 0
- oleate biosynthesis III (cyanobacteria): 1, 0
- lovastatin biosynthesis: 1, 0
- hydrogen production I: 1, 0
- iron reduction and absorption: 1, 0
- nitrogen fixation I (ferredoxin): 1, 0

Biomass reaction Biomass Reaction: 0.4 Protein biosynthesis + 0.15 RNA transcription + 0.05 DNA replication + 0.05 Lipid + 0.2 Cofactor Pool + 20 H2O + 20 ATP => Biomass + 20 ADP + 20 Phosphate